# 2-Oxocarboxylic acid metabolism - Shewanella polaris
KEGG pathway spol01210
Organism: Shewanella polaris (Prokaryotes > Bacteria > other Gammaproteobacteria > Shewanella)
Genes are placed on KEGG's reference pathway by orthology. The organism may not use every step.
Class: Pathway map

2-Oxocarboxylic acids, also called 2-oxo acids and alpha-keto acids, are the most elementary set of metabolites that includes pyruvate (2-oxopropanoate), 2-oxobutanoate, oxaloacetate (2-oxosuccinate) and 2-oxoglutarate. This diagram illustrates the architecture of chain extension and modification reaction modules for 2-oxocarboxylic acids. The chain extension module RM001 is a tricarboxylic pathway where acetyl-CoA derived carbon is used to extend the chain length by one. The chain modification modules RM002 (including RM032) and RM033, together with a reductive amination step (RC00006 or RC00036), generate basic and branched-chain amino acids, respectively. The modification module RM030 is used in the biosynthesis of glucosinolates, a class of plant secondary metabolites, for conversion to oxime followed by addition of thio-glucose moiety. Furthermore, the chain extension from 2-oxoadipate to 2-oxosuberate is followed by coenzyme B biosynthesis in methonogenic archaea.

## Valine/isoleucine biosynthesis, pyruvate => valine / 2-oxobutanoate => isoleucine (module M00019, complete in this genome)
1) Pyruvate => (S)-2-Acetolactate. (S)-2-Acetolactate + CO2 <=> 2 Pyruvate (R00226, EC 2.2.1.6). Catalysed by acetolactate synthase I/II/III large subunit: FH971_01980, FH971_08290; acetolactate synthase I/III small subunit: ilvN (FH971_08285); acetolactate synthase II small subunit: ilvM (FH971_01985).
2) (S)-2-Acetolactate <=> 3-Hydroxy-3-methyl-2-oxobutanoic acid (R05071, EC 1.1.1.86). Catalysed by ketol-acid reductoisomerase: ilvC (FH971_01970).
3) 3-Hydroxy-3-methyl-2-oxobutanoic acid => (R)-2,3-Dihydroxy-3-methylbutanoate. (R)-2,3-Dihydroxy-3-methylbutanoate + NADP+ <=> 3-Hydroxy-3-methyl-2-oxobutanoic acid + NADPH + H+ (R04440, EC 1.1.1.86). Catalysed by ketol-acid reductoisomerase: ilvC.
Alternative to steps 2-3: (S)-2-Acetolactate => (R)-2,3-Dihydroxy-3-methylbutanoate. (R)-2,3-Dihydroxy-3-methylbutanoate + NADP+ <=> (S)-2-Acetolactate + NADPH + H+ (R04439, EC 1.1.1.86). Catalysed by ketol-acid reductoisomerase: ilvC.
4) (R)-2,3-Dihydroxy-3-methylbutanoate => 3-Methyl-2-oxobutanoic acid. (R)-2,3-Dihydroxy-3-methylbutanoate <=> 3-Methyl-2-oxobutanoic acid + H2O (R04441, EC 4.2.1.9). Catalysed by dihydroxy-acid dehydratase: ilvD (FH971_01990).
5) 3-Methyl-2-oxobutanoic acid <=> L-Valine. L-Valine + 2-Oxoglutarate <=> 3-Methyl-2-oxobutanoic acid + L-Glutamate (R01214, EC 2.6.1.42). Catalysed by branched-chain amino acid aminotransferase: FH971_01935.
6) New starting compound: 2-Oxobutanoate => (S)-2-Aceto-2-hydroxybutanoate. Pyruvate + 2-Oxobutanoate <=> (S)-2-Aceto-2-hydroxybutanoate + CO2 (R08648, EC 2.2.1.6). Catalysed by acetolactate synthase I/II/III large subunit: FH971_01980, FH971_08290; acetolactate synthase I/III small subunit: ilvN; acetolactate synthase II small subunit: ilvM.
7) (S)-2-Aceto-2-hydroxybutanoate <=> (R)-3-Hydroxy-3-methyl-2-oxopentanoate (R05069, EC 1.1.1.86). Catalysed by ketol-acid reductoisomerase: ilvC.
8) (R)-3-Hydroxy-3-methyl-2-oxopentanoate => (R)-2,3-Dihydroxy-3-methylpentanoate. (R)-2,3-Dihydroxy-3-methylpentanoate + NADP+ <=> (R)-3-Hydroxy-3-methyl-2-oxopentanoate + NADPH + H+ (R05068, EC 1.1.1.86). Catalysed by ketol-acid reductoisomerase: ilvC.
9) (R)-2,3-Dihydroxy-3-methylpentanoate => (S)-3-Methyl-2-oxopentanoic acid. (R)-2,3-Dihydroxy-3-methylpentanoate <=> (S)-3-Methyl-2-oxopentanoic acid + H2O (R05070, EC 4.2.1.9). Catalysed by dihydroxy-acid dehydratase: ilvD.
10) (S)-3-Methyl-2-oxopentanoic acid <=> L-Isoleucine. L-Isoleucine + 2-Oxoglutarate <=> (S)-3-Methyl-2-oxopentanoic acid + L-Glutamate (R02199, EC 2.6.1.42). Catalysed by branched-chain amino acid aminotransferase: FH971_01935.

## Citrate cycle, first carbon oxidation, oxaloacetate => 2-oxoglutarate (module M00010, complete in this genome)
1) Oxaloacetate + Acetyl-CoA => Citrate. Citrate + CoA <=> Acetyl-CoA + H2O + Oxaloacetate (R00351, EC 2.3.3.1, 2.3.3.5). Catalysed by citrate synthase: FH971_11740; 2-methylcitrate synthase: prpC (FH971_10690).
2) Citrate => Isocitrate. Citrate <=> cis-Aconitate + H2O (R01325, EC 4.2.1.3). Catalysed by aconitate hydratase: acnA (FH971_01030); aconitate hydratase 2 / 2-methylisocitrate dehydratase: acnB (FH971_18915). Then: Isocitrate <=> cis-Aconitate + H2O (R01900, EC 4.2.1.3). Catalysed by aconitate hydratase: acnA; aconitate hydratase 2 / 2-methylisocitrate dehydratase: acnB. Alternatively: Citrate <=> Isocitrate (R01324, EC 4.2.1.3). Catalysed by aconitate hydratase: acnA; aconitate hydratase 2 / 2-methylisocitrate dehydratase: acnB.
3) Isocitrate => 2-Oxoglutarate. Isocitrate + NADP+ <=> Oxalosuccinate + NADPH + H+ (R01899, EC 1.1.1.42). Catalysed by isocitrate dehydrogenase: FH971_11325. Then: Oxalosuccinate <=> 2-Oxoglutarate + CO2 (R00268, EC 1.1.1.42). Catalysed by isocitrate dehydrogenase: FH971_11325. Alternatively: Isocitrate + NADP+ <=> 2-Oxoglutarate + CO2 + NADPH + H+ (R00267, EC 1.1.1.42). Catalysed by isocitrate dehydrogenase: FH971_11325. Alternatively: Isocitrate + NAD+ <=> 2-Oxoglutarate + CO2 + NADH + H+ (R00709, EC 1.1.1.41). Catalysed by isocitrate dehydrogenase (NAD+): FH971_05940.

## Ornithine biosynthesis, glutamate => ornithine (module M00028, complete in this genome)
1) L-Glutamate => N-Acetyl-L-glutamate. Acetyl-CoA + L-Glutamate <=> CoA + N-Acetyl-L-glutamate (R00259, EC 2.3.1.1). Catalysed by amino-acid N-acetyltransferase: FH971_00520.
2) N-Acetyl-L-glutamate => N-Acetyl-L-glutamate 5-phosphate. ATP + N-Acetyl-L-glutamate <=> ADP + N-Acetyl-L-glutamate 5-phosphate (R02649, EC 2.7.2.8). Catalysed by acetylglutamate kinase: argB (FH971_00835).
3) N-Acetyl-L-glutamate 5-phosphate => N-Acetyl-L-glutamate 5-semialdehyde. N-Acetyl-L-glutamate 5-semialdehyde + Orthophosphate + NADP+ <=> N-Acetyl-L-glutamate 5-phosphate + NADPH + H+ (R03443, EC 1.2.1.38). Catalysed by N-acetyl-gamma-glutamyl-phosphate reductase: argC (FH971_00830).
4) N-Acetyl-L-glutamate 5-semialdehyde => N-Acetylornithine. N-Acetylornithine + 2-Oxoglutarate <=> N-Acetyl-L-glutamate 5-semialdehyde + L-Glutamate (R02283, EC 2.6.1.11). Catalysed by acetylornithine/N-succinyldiaminopimelate aminotransferase: FH971_17125.
5) N-Acetylornithine => L-Ornithine. N-Acetylornithine + H2O <=> Acetate + L-Ornithine (R00669, EC 3.5.1.16). Catalysed by acetylornithine deacetylase: argE (FH971_00825).

## Leucine biosynthesis, 2-oxoisovalerate => 2-oxoisocaproate (module M00432, complete in this genome)
1) 3-Methyl-2-oxobutanoic acid + Acetyl-CoA => alpha-Isopropylmalate. alpha-Isopropylmalate + CoA <=> Acetyl-CoA + 3-Methyl-2-oxobutanoic acid + H2O (R01213, EC 2.3.3.13). Catalysed by 2-isopropylmalate synthase: leuA (FH971_00545).
2) alpha-Isopropylmalate => (2R,3S)-3-Isopropylmalate. alpha-Isopropylmalate <=> 2-Isopropylmaleate + H2O (R03968, EC 4.2.1.33). Catalysed by 3-isopropylmalate/(R)-2-methylmalate dehydratase large subunit: leuC (FH971_00555); 3-isopropylmalate/(R)-2-methylmalate dehydratase small subunit: leuD (FH971_00560). Then: (2R,3S)-3-Isopropylmalate <=> 2-Isopropylmaleate + H2O (R04001, EC 4.2.1.33). Catalysed by 3-isopropylmalate/(R)-2-methylmalate dehydratase large subunit: leuC; 3-isopropylmalate/(R)-2-methylmalate dehydratase small subunit: leuD.
3) (2R,3S)-3-Isopropylmalate => 4-Methyl-2-oxopentanoate. (2R,3S)-3-Isopropylmalate + NAD+ <=> (2S)-2-Isopropyl-3-oxosuccinate + NADH + H+ (R04426, EC 1.1.1.85). Catalysed by 3-isopropylmalate dehydrogenase: leuB (FH971_00550). Then: 4-Methyl-2-oxopentanoate + CO2 <=> (2S)-2-Isopropyl-3-oxosuccinate (R01652). Non-enzymatic.

## Isoleucine biosynthesis, pyruvate => 2-oxobutanoate (module M00535, partly present)
1) Pyruvate => (R)-2-Methylmalate. Reaction R07399. No gene is listed for this step.
2) (R)-2-Methylmalate => 2-Methylmaleate. (R)-2-Methylmalate <=> 2-Methylmaleate + H2O (R03896, EC 4.2.1.35). Catalysed by 3-isopropylmalate/(R)-2-methylmalate dehydratase large subunit: leuC; 3-isopropylmalate/(R)-2-methylmalate dehydratase small subunit: leuD.
3) 2-Methylmaleate => D-erythro-3-Methylmalate. 2-Methylmaleate + H2O <=> D-erythro-3-Methylmalate (R03898, EC 4.2.1.35). Catalysed by 3-isopropylmalate/(R)-2-methylmalate dehydratase large subunit: leuC; 3-isopropylmalate/(R)-2-methylmalate dehydratase small subunit: leuD.
4) D-erythro-3-Methylmalate => 2-Oxobutanoate. 2-Oxobutanoate + CO2 + NADH + H+ <=> D-erythro-3-Methylmalate + NAD+ (R00994, EC 1.1.1.85). Catalysed by 3-isopropylmalate dehydrogenase: leuB.

## Further reactions
L-Aspartate => 4-Phospho-L-aspartate. ATP + L-Aspartate <=> ADP + 4-Phospho-L-aspartate (R00480, EC 2.7.2.4). Catalysed by aspartate kinase: lysC (FH971_02565).
4-Phospho-L-aspartate => L-Aspartate 4-semialdehyde. L-Aspartate 4-semialdehyde + Orthophosphate + NADP+ <=> 4-Phospho-L-aspartate + NADPH + H+ (R02291, EC 1.2.1.11). Catalysed by aspartate-semialdehyde dehydrogenase: FH971_12690.
2-Oxoglutarate <=> L-Glutamate. L-Alanine + 2-Oxoglutarate <=> Pyruvate + L-Glutamate (R00258, EC 2.6.1.2). Catalysed by alanine-synthesizing transaminase: FH971_10435.
Links 2-Oxoglutarate + L-Phenylalanine and L-Glutamate + Phenylpyruvate. L-Phenylalanine + 2-Oxoglutarate <=> Phenylpyruvate + L-Glutamate (R00694, EC 2.6.1.1). Catalysed by aspartate aminotransferase: FH971_09325.
Links 2-Oxoglutarate + L-Tyrosine and L-Glutamate + 3-(4-Hydroxyphenyl)pyruvate. L-Tyrosine + 2-Oxoglutarate <=> 3-(4-Hydroxyphenyl)pyruvate + L-Glutamate (R00734, EC 2.6.1.1). Catalysed by aspartate aminotransferase: FH971_09325.
2-Oxoglutarate => Succinyl-CoA. 2-Oxoglutarate + CoA + NAD+ <=> Succinyl-CoA + CO2 + NADH + H+ (R08549, EC 1.2.1.105). Catalysed by 2-oxoglutarate dehydrogenase E1 component: sucA (FH971_11715); dihydrolipoyl dehydrogenase: lpdA (FH971_18935); 2-oxoglutarate dehydrogenase E2 component (dihydrolipoamide succinyltransferase): odhB (FH971_11710).
2-Oxoadipate => Glutaryl-CoA. 2-Oxoadipate + CoA + NAD+ <=> Glutaryl-CoA + CO2 + NADH + H+ (R01933, EC 1.2.1.-). Catalysed by dihydrolipoyl dehydrogenase: lpdA; 2-oxoglutarate dehydrogenase E2 component (dihydrolipoamide succinyltransferase): odhB.
Pyruvate => Acetyl-CoA. Pyruvate + CoA + NAD+ <=> Acetyl-CoA + CO2 + NADH + H+ (R00209, EC 1.2.1.104). Catalysed by pyruvate dehydrogenase E1 component: aceE (FH971_18945); dihydrolipoyl dehydrogenase: lpdA; pyruvate dehydrogenase E2 component (dihydrolipoyllysine-residue acetyltransferase): aceF (FH971_18940).
3-Methyl-2-oxobutanoic acid => 2-Methylpropanoyl-CoA. 3-Methyl-2-oxobutanoic acid + CoA + NAD+ <=> 2-Methylpropanoyl-CoA + CO2 + NADH + H+ (R01210, EC 1.2.1.25). Catalysed by 2-oxoisovalerate dehydrogenase E1 component subunit alpha: FH971_10305; 2-oxoisovalerate dehydrogenase E1 component subunit beta: FH971_10300; dihydrolipoyl dehydrogenase: lpdA; 2-oxoisovalerate dehydrogenase E2 component (dihydrolipoyl transacylase): FH971_10295.
2-Oxobutanoate <=> (S)-2-Aminobutanoate. (S)-2-Aminobutanoate + 2-Oxoglutarate <=> 2-Oxobutanoate + L-Glutamate (R10991, EC 2.6.1.42). Catalysed by branched-chain amino acid aminotransferase: FH971_01935.
(S)-3-Methyl-2-oxopentanoic acid => (S)-2-Methylbutanoyl-CoA. (S)-3-Methyl-2-oxopentanoic acid + CoA + NAD+ <=> (S)-2-Methylbutanoyl-CoA + CO2 + NADH + H+ (R03171, EC 1.2.1.25). Catalysed by 2-oxoisovalerate dehydrogenase E1 component subunit alpha: FH971_10305; 2-oxoisovalerate dehydrogenase E1 component subunit beta: FH971_10300; dihydrolipoyl dehydrogenase: lpdA; 2-oxoisovalerate dehydrogenase E2 component (dihydrolipoyl transacylase): FH971_10295.
Oxaloacetate <=> L-Aspartate. L-Aspartate + 2-Oxoglutarate <=> Oxaloacetate + L-Glutamate (R00355, EC 2.6.1.1). Catalysed by aspartate aminotransferase: FH971_09325.
alpha-Isopropylmalate => (2R,3S)-3-Isopropylmalate. (2R,3S)-3-Isopropylmalate <=> alpha-Isopropylmalate (R10170, EC 4.2.1.33). Catalysed by 3-isopropylmalate/(R)-2-methylmalate dehydratase large subunit: leuC; 3-isopropylmalate/(R)-2-methylmalate dehydratase small subunit: leuD.
(2R,3S)-3-Isopropylmalate => 4-Methyl-2-oxopentanoate. (2R,3S)-3-Isopropylmalate + NAD+ <=> 4-Methyl-2-oxopentanoate + CO2 + NADH + H+ (R10052, EC 1.1.1.85). Catalysed by 3-isopropylmalate dehydrogenase: leuB.
4-Methyl-2-oxopentanoate <=> L-Leucine. L-Leucine + 2-Oxoglutarate <=> 4-Methyl-2-oxopentanoate + L-Glutamate (R01090, EC 2.6.1.42). Catalysed by branched-chain amino acid aminotransferase: FH971_01935.
4-Methyl-2-oxopentanoate => 3-Methylbutanoyl-CoA. 4-Methyl-2-oxopentanoate + CoA + NAD+ <=> 3-Methylbutanoyl-CoA + CO2 + NADH + H+ (R01651, EC 1.2.1.25). Catalysed by 2-oxoisovalerate dehydrogenase E1 component subunit alpha: FH971_10305; 2-oxoisovalerate dehydrogenase E1 component subunit beta: FH971_10300; dihydrolipoyl dehydrogenase: lpdA; 2-oxoisovalerate dehydrogenase E2 component (dihydrolipoyl transacylase): FH971_10295.
L-Alanine <=> Pyruvate. L-Alanine + Glyoxylate <=> Pyruvate + Glycine (R00369, EC 2.6.1.44). Catalysed by alanine-glyoxylate transaminase / serine-glyoxylate transaminase / serine-pyruvate transaminase: FH971_02005.
2-(2'-Methylthio)ethylmalic acid <=> 3-(2'-Methylthio)ethylmalic acid (R08620, EC 4.2.1.170). Catalysed by 3-isopropylmalate/(R)-2-methylmalate dehydratase large subunit: leuC.
Links 2-Oxo-5-methylthiopentanoic acid and Homomethionine. 2-Oxo-5-methylthiopentanoic acid + L-Amino acid <=> Homomethionine + 2-Oxo acid (R08622, EC 2.6.1.-). Catalysed by branched-chain amino acid aminotransferase: FH971_01935.
2-(3'-Methylthio)propylmalic acid <=> 3-(3'-Methylthio)propylmalic acid (R08624, EC 4.2.1.170). Catalysed by 3-isopropylmalate/(R)-2-methylmalate dehydratase large subunit: leuC.
Links 2-Oxo-6-methylthiohexanoic acid and Dihomomethionine. 2-Oxo-6-methylthiohexanoic acid + L-Amino acid <=> Dihomomethionine + 2-Oxo acid (R08626, EC 2.6.1.-). Catalysed by branched-chain amino acid aminotransferase: FH971_01935.
2-(4'-Methylthio)butylmalic acid <=> 3-(4'-Methylthio)butylmalic acid (R08628, EC 4.2.1.170). Catalysed by 3-isopropylmalate/(R)-2-methylmalate dehydratase large subunit: leuC.
2-(5'-Methylthio)pentylmalic acid <=> 3-(5'-Methylthio)pentylmalic acid (R08634, EC 4.2.1.170). Catalysed by 3-isopropylmalate/(R)-2-methylmalate dehydratase large subunit: leuC.
2-(6'-Methylthio)hexylmalic acid <=> 3-(6'-Methylthio)hexylmalic acid (R08641, EC 4.2.1.170). Catalysed by 3-isopropylmalate/(R)-2-methylmalate dehydratase large subunit: leuC.
2-(7'-Methylthio)heptylmalic acid <=> 3-(7'-Methylthio)heptylmalic acid (R08645, EC 4.2.1.170). Catalysed by 3-isopropylmalate/(R)-2-methylmalate dehydratase large subunit: leuC.

## Modules complete in this genome
Valine/isoleucine biosynthesis, pyruvate => valine / 2-oxobutanoate => isoleucine (M00019)
Ornithine biosynthesis, glutamate => ornithine (M00028)
Citrate cycle, first carbon oxidation, oxaloacetate => 2-oxoglutarate (M00010)
Citrate cycle, second carbon oxidation, 2-oxoglutarate => oxaloacetate (M00011)
Leucine biosynthesis, 2-oxoisovalerate => 2-oxoisocaproate (M00432)
Pyruvate oxidation, pyruvate => acetyl-CoA (M00307)

## Related pathways
Citrate cycle (TCA cycle); Arginine biosynthesis; Alanine, aspartate and glutamate metabolism; Glycine, serine and threonine metabolism; Cysteine and methionine metabolism; Valine, leucine and isoleucine biosynthesis; Lysine biosynthesis; Lysine degradation; Pyruvate metabolism; Propanoate metabolism; Methane metabolism
